Microbial metabolism in diverse environments - Pseudomonas vanderleydeniana (part 1 of 2)
KEGG pathway pvw01120
Organism: Pseudomonas vanderleydeniana (Prokaryotes > Bacteria > other Gammaproteobacteria > Pseudomonas)
The steps and any description are KEGG's general ones. This genome's genes are matched to them by orthology.
Class: Pathway map

## Pentose phosphate pathway (Pentose phosphate cycle) (module M00004, complete in this genome)
1. beta-D-Glucose 6-phosphate <=> D-Glucono-1,5-lactone 6-phosphate. beta-D-Glucose 6-phosphate + NADP+ <=> D-Glucono-1,5-lactone 6-phosphate + NADPH + H+ (R02736, EC 1.1.1.363, 1.1.1.49). Catalysed by glucose-6-phosphate 1-dehydrogenase: zwf (HU752_023075), zwf (HU752_026400). Alternatively: beta-D-Glucose 6-phosphate + NAD+ <=> D-Glucono-1,5-lactone 6-phosphate + NADH + H+ (R10907, EC 1.1.1.363). Catalysed by glucose-6-phosphate 1-dehydrogenase: zwf.
2. D-Glucono-1,5-lactone 6-phosphate <=> 6-Phospho-D-gluconate. D-Glucono-1,5-lactone 6-phosphate + H2O <=> 6-Phospho-D-gluconate (R02035, EC 3.1.1.31). Catalysed by 6-phosphogluconolactonase: pgl (HU752_026395); 6-phosphogluconolactonase: HU752_011135, HU752_012265, HU752_015220.
3. 6-Phospho-D-gluconate <=> D-Ribulose 5-phosphate. 6-Phospho-D-gluconate + NADP+ <=> D-Ribulose 5-phosphate + CO2 + NADPH + H+ (R01528, EC 1.1.1.44). Catalysed by 6-phosphogluconate dehydrogenase: gnd (HU752_023080). Alternatively: 6-Phospho-D-gluconate + NAD+ <=> D-Ribulose 5-phosphate + CO2 + NADH + H+ (R10221, EC 1.1.1.343). Catalysed by 6-phosphogluconate dehydrogenase: gnd.
4. D-Ribulose 5-phosphate <=> D-Xylulose 5-phosphate (R01529, EC 5.1.3.1). Catalysed by ribulose-phosphate 3-epimerase: rpe (HU752_029615).
5. From the product of step 3: D-Ribulose 5-phosphate <=> D-Ribose 5-phosphate. D-Ribose 5-phosphate <=> D-Ribulose 5-phosphate (R01056, EC 5.3.1.6). Catalysed by ribose 5-phosphate isomerase A: rpiA (HU752_031015).
6. D-Ribose 5-phosphate + D-Xylulose 5-phosphate <=> Sedoheptulose 7-phosphate + D-Glyceraldehyde 3-phosphate. Sedoheptulose 7-phosphate + D-Glyceraldehyde 3-phosphate <=> D-Ribose 5-phosphate + D-Xylulose 5-phosphate (R01641, EC 2.2.1.1). Catalysed by transketolase: HU752_021690, HU752_021695, tkt (HU752_030460).
7. Sedoheptulose 7-phosphate + D-Glyceraldehyde 3-phosphate <=> D-Erythrose 4-phosphate + D-Fructose 6-phosphate (R08575, EC 2.2.1.2). Catalysed by transaldolase: tal (HU752_018385).
8. D-Erythrose 4-phosphate + D-Xylulose 5-phosphate <=> D-Fructose 6-phosphate + D-Glyceraldehyde 3-phosphate. D-Fructose 6-phosphate + D-Glyceraldehyde 3-phosphate <=> D-Erythrose 4-phosphate + D-Xylulose 5-phosphate (R01067, EC 2.2.1.1). Catalysed by transketolase: HU752_021690, HU752_021695, tkt.
9. D-Fructose 6-phosphate <=> alpha-D-Glucose 6-phosphate. alpha-D-Glucose 6-phosphate <=> D-Fructose 6-phosphate (R13199, EC 5.3.1.9). Catalysed by glucose-6-phosphate isomerase: pgi (HU752_028615).
10. alpha-D-Glucose 6-phosphate <=> beta-D-Glucose 6-phosphate (R02739, EC 5.1.3.15, 5.3.1.9). Catalysed by glucose-6-phosphate 1-epimerase: HU752_000540; glucose-6-phosphate isomerase: pgi.

## Lysine degradation, bacteria, L-lysine => glutarate => succinate/acetyl-CoA (module M00957, complete in this genome)
1. L-Lysine <=> 5-Aminopentanamide. L-Lysine + Oxygen <=> 5-Aminopentanamide + CO2 + H2O (R00449, EC 1.13.12.2). Catalysed by lysine 2-monooxygenase: HU752_029785.
2. 5-Aminopentanamide <=> 5-Aminopentanoate. 5-Aminopentanamide + H2O <=> 5-Aminopentanoate + Ammonia (R02273, EC 3.5.1.30). Catalysed by 5-aminopentanamidase: HU752_029790.
3. 5-Aminopentanoate <=> 5-Oxopentanoate. 5-Aminopentanoate + 2-Oxoglutarate <=> 5-Oxopentanoate + L-Glutamate (R02274, EC 2.6.1.48). Catalysed by 4-aminobutyrate aminotransferase / (S)-3-amino-2-methylpropionate transaminase / 5-aminovalerate transaminase: HU752_027020; 5-aminovalerate/4-aminobutyrate aminotransferase: gabT (HU752_001895).
4. 5-Oxopentanoate <=> Glutarate. 5-Oxopentanoate + NAD+ + H2O <=> Glutarate + NADH + H+ (R02401, EC 1.2.1.20). Catalysed by succinate-semialdehyde dehydrogenase / glutarate-semialdehyde dehydrogenase: gabD (HU752_001890), HU752_026300.
5. Glutarate + 2-Oxoglutarate <=> (S)-2-Hydroxyglutarate + Succinate. Reaction R12216. No gene is listed for this step.
6. (S)-2-Hydroxyglutarate <=> 2-Oxoglutarate. (S)-2-Hydroxyglutarate + Quinone <=> 2-Oxoglutarate + Hydroquinone (R12217, EC 1.1.5.13). Catalysed by (S)-2-hydroxyglutarate dehydrogenase: lhgO (HU752_021390).
7. From the product of step 4: Glutarate <=> Glutaryl-CoA. Glutarate + Succinyl-CoA <=> Glutaryl-CoA + Succinate (R13035, EC 2.8.3.-). Catalysed by glutaryl-CoA transferase: HU752_001630.
8. Glutaryl-CoA <=> Crotonoyl-CoA. Glutaryl-CoA + Electron-transferring flavoprotein <=> Crotonoyl-CoA + Reduced electron-transferring flavoprotein + CO2 (R02488, EC 1.3.8.6). Catalysed by glutaryl-CoA dehydrogenase: HU752_001625.
9. Crotonoyl-CoA <=> (S)-3-Hydroxybutanoyl-CoA. (S)-3-Hydroxybutanoyl-CoA <=> Crotonoyl-CoA + H2O (R03026, EC 4.2.1.17). Catalysed by enoyl-CoA hydratase: HU752_014250; 3-hydroxyacyl-CoA dehydrogenase / enoyl-CoA hydratase / 3-hydroxybutyryl-CoA epimerase: HU752_024245; 3-hydroxyacyl-CoA dehydrogenase / enoyl-CoA hydratase / 3-hydroxybutyryl-CoA epimerase / enoyl-CoA isomerase: fadB (HU752_010185).
10. (S)-3-Hydroxybutanoyl-CoA <=> Acetoacetyl-CoA. (S)-3-Hydroxybutanoyl-CoA + NAD+ <=> Acetoacetyl-CoA + NADH + H+ (R01975, EC 1.1.1.35). Catalysed by 3-hydroxyacyl-CoA dehydrogenase / enoyl-CoA hydratase / 3-hydroxybutyryl-CoA epimerase: HU752_024245; 3-hydroxyacyl-CoA dehydrogenase / enoyl-CoA hydratase / 3-hydroxybutyryl-CoA epimerase / enoyl-CoA isomerase: fadB.
11. Acetoacetyl-CoA <=> Acetyl-CoA. 2 Acetyl-CoA <=> CoA + Acetoacetyl-CoA (R00238, EC 2.3.1.16, 2.3.1.9). Catalysed by acetyl-CoA C-acetyltransferase: HU752_004210, HU752_014240, HU752_014280, HU752_014335, HU752_017285, HU752_024250; acetyl-CoA acyltransferase: HU752_009655, fadA (HU752_010190).

## Methylcitrate cycle (module M00982, complete in this genome)
1. Oxaloacetate + Propanoyl-CoA <=> 2-Methylcitrate. 2-Methylcitrate + CoA <=> Propanoyl-CoA + Oxaloacetate + H2O (R00931, EC 2.3.3.5). Catalysed by 2-methylcitrate synthase: prpC (HU752_024930).
2. 2-Methylcitrate <=> 2-Methyl-trans-aconitate. 2-Methylcitrate <=> 2-Methyl-trans-aconitate + H2O (R11263, EC 4.2.1.117). Catalysed by 2-methylcitrate dehydratase (2-methyl-trans-aconitate forming): HU752_014970, acnD (HU752_024925).
3. 2-Methyl-trans-aconitate <=> (Z)-But-2-ene-1,2,3-tricarboxylate (R11264, EC 5.3.3.-). Catalysed by 2-methylaconitate isomerase: prpF (HU752_014965), prpF (HU752_024920).
4. (Z)-But-2-ene-1,2,3-tricarboxylate <=> (2S,3R)-3-Hydroxybutane-1,2,3-tricarboxylate. (2S,3R)-3-Hydroxybutane-1,2,3-tricarboxylate <=> (Z)-But-2-ene-1,2,3-tricarboxylate + H2O (R04425, EC 4.2.1.99). Catalysed by aconitate hydratase 2 / 2-methylisocitrate dehydratase: acnB (HU752_010315); aconitate hydratase A / 2-methylisocitrate dehydratase: acnA (HU752_012260), acnA (HU752_023740).
5. (2S,3R)-3-Hydroxybutane-1,2,3-tricarboxylate <=> Succinate. (2S,3R)-3-Hydroxybutane-1,2,3-tricarboxylate <=> Pyruvate + Succinate (R00409, EC 4.1.3.30). Catalysed by isocitrate/methylisocitrate lyase: aceA (HU752_022825); methylisocitrate lyase: prpB (HU752_024935).
6. Succinate <=> Fumarate. Quinone + Succinate <=> Hydroquinone + Fumarate (R02164, EC 1.3.5.1). Catalysed by succinate dehydrogenase flavoprotein subunit: sdhA (HU752_025305); succinate dehydrogenase iron-sulfur subunit: HU752_025300; succinate dehydrogenase cytochrome b subunit: sdhC (HU752_025315); succinate dehydrogenase membrane anchor subunit: sdhD (HU752_025310).
7. Fumarate <=> (S)-Malate. (S)-Malate <=> Fumarate + H2O (R01082, EC 4.2.1.2). Catalysed by fumarate hydratase, class I: HU752_008090; fumarate hydratase, class II: HU752_009670, fumC (HU752_022630), HU752_027955.
8. (S)-Malate <=> Oxaloacetate. (S)-Malate + Quinone <=> Oxaloacetate + Hydroquinone (R00361, EC 1.1.5.4). Catalysed by malate dehydrogenase (quinone): mqo (HU752_005610), mqo (HU752_014565).

## Homoprotocatechuate degradation, homoprotocatechuate => 2-oxohept-3-enedioate (module M00533, complete in this genome)
1. 3,4-Dihydroxyphenylacetate <=> 2-Hydroxy-5-carboxymethylmuconate semialdehyde. 3,4-Dihydroxyphenylacetate + Oxygen <=> 2-Hydroxy-5-carboxymethylmuconate semialdehyde (R03303, EC 1.13.11.15). Catalysed by 3,4-dihydroxyphenylacetate 2,3-dioxygenase: hpaD (HU752_019670).
2. 2-Hydroxy-5-carboxymethylmuconate semialdehyde <=> 5-Carboxymethyl-2-hydroxymuconate. 2-Hydroxy-5-carboxymethylmuconate semialdehyde + NAD+ + H2O <=> 5-Carboxymethyl-2-hydroxymuconate + NADH + H+ (R04418, EC 1.2.1.60). Catalysed by 5-carboxymethyl-2-hydroxymuconic-semialdehyde dehydrogenase: hpaE (HU752_019665).
3. 5-Carboxymethyl-2-hydroxymuconate <=> 5-Carboxy-2-oxohept-3-enedioate (R04379, EC 5.3.3.10). Catalysed by 5-carboxymethyl-2-hydroxymuconate isomerase: HU752_008500, HU752_019675.
4. 5-Carboxy-2-oxohept-3-enedioate <=> 2-Hydroxyhepta-2,4-dienedioate. 5-Carboxy-2-oxohept-3-enedioate <=> 2-Hydroxyhepta-2,4-dienedioate + CO2 (R04380, EC 4.1.1.68). Catalysed by 5-oxopent-3-ene-1,2,5-tricarboxylate decarboxylase / 2-hydroxyhepta-2,4-diene-1,7-dioate isomerase: HU752_019655, HU752_019660.
5. 2-Hydroxyhepta-2,4-dienedioate <=> 2-Oxohept-3-enedioate. 2-Oxohept-3-enedioate <=> 2-Hydroxyhepta-2,4-dienedioate (R04134, EC 5.3.3.-). Catalysed by 5-oxopent-3-ene-1,2,5-tricarboxylate decarboxylase / 2-hydroxyhepta-2,4-diene-1,7-dioate isomerase: HU752_019655, HU752_019660.

## Entner-Doudoroff pathway, glucose-6P => glyceraldehyde-3P + pyruvate (module M00008, complete in this genome)
1. beta-D-Glucose 6-phosphate <=> D-Glucono-1,5-lactone 6-phosphate. Reaction R02736 (zwf), as in step 1 of module M00004.
2. D-Glucono-1,5-lactone 6-phosphate <=> 6-Phospho-D-gluconate. Reaction R02035 (pgl, HU752_011135, HU752_012265, HU752_015220), as in step 2 of module M00004.
3. 6-Phospho-D-gluconate <=> 2-Dehydro-3-deoxy-6-phospho-D-gluconate. 6-Phospho-D-gluconate <=> 2-Dehydro-3-deoxy-6-phospho-D-gluconate + H2O (R02036, EC 4.2.1.12). Catalysed by phosphogluconate dehydratase: edd (HU752_026465).
4. 2-Dehydro-3-deoxy-6-phospho-D-gluconate <=> D-Glyceraldehyde 3-phosphate + Pyruvate (R05605, EC 4.1.2.14). Catalysed by 2-dehydro-3-deoxyphosphogluconate aldolase / (4S)-4-hydroxy-2-oxoglutarate aldolase: HU752_026390.

## Assimilatory sulfate reduction, sulfate => H2S (module M00176, complete in this genome)
1. Sulfate <=> Adenylyl sulfate. ATP + Sulfate <=> Diphosphate + Adenylyl sulfate (R00529, EC 2.7.7.4). Catalysed by bifunctional enzyme CysN/CysC: cysN (HU752_027825); sulfate adenylyltransferase subunit 2: cysD (HU752_027830).
2. Adenylyl sulfate <=> 3'-Phosphoadenylyl sulfate. ATP + Adenylyl sulfate <=> ADP + 3'-Phosphoadenylyl sulfate (R00509, EC 2.7.1.25). Catalysed by adenylylsulfate kinase: cysC (HU752_001775), cysC (HU752_003430), cysC (HU752_019230); bifunctional enzyme CysN/CysC: cysN.
3. 3'-Phosphoadenylyl sulfate <=> Sulfite. Thioredoxin + 3'-Phosphoadenylyl sulfate <=> Thioredoxin disulfide + Sulfite + Adenosine 3',5'-bisphosphate (R02021, EC 1.8.4.8). Catalysed by phosphoadenosine phosphosulfate reductase: HU752_024965.
4. Sulfite <=> Hydrogen sulfide. Hydrogen sulfide + 3 NADP+ + 3 H2O <=> Sulfite + 3 NADPH + 3 H+ (R00858, EC 1.8.1.2). Catalysed by sulfite reductase (NADPH) flavoprotein alpha-component: HU752_005455, HU752_016410; sulfite reductase (NADPH) hemoprotein beta-component: HU752_017160.

## Reductive pentose phosphate cycle (Calvin cycle) (module M00165, partly present)
1. CO2 + D-Ribulose 1,5-bisphosphate <=> 3-Phospho-D-glycerate. Reaction R00024. No gene is listed for this step.
2. 3-Phospho-D-glycerate <=> 3-Phospho-D-glyceroyl phosphate. ATP + 3-Phospho-D-glycerate <=> ADP + 3-Phospho-D-glyceroyl phosphate (R01512, EC 2.7.2.3). Catalysed by phosphoglycerate kinase: HU752_030450.
3. 3-Phospho-D-glyceroyl phosphate <=> D-Glyceraldehyde 3-phosphate. D-Glyceraldehyde 3-phosphate + Orthophosphate + NAD+ <=> 3-Phospho-D-glyceroyl phosphate + NADH + H+ (R01061, EC 1.2.1.12). Catalysed by glyceraldehyde 3-phosphate dehydrogenase (phosphorylating): HU752_010250, gap (HU752_026470).
4. D-Glyceraldehyde 3-phosphate <=> Glycerone phosphate (R01015, EC 5.3.1.1). Catalysed by triosephosphate isomerase (TIM): tpiA (HU752_028695).
5. D-Glyceraldehyde 3-phosphate + Glycerone phosphate <=> D-Fructose 1,6-bisphosphate. D-Fructose 1,6-bisphosphate <=> Glycerone phosphate + D-Glyceraldehyde 3-phosphate (R01068, EC 4.1.2.13). Catalysed by fructose-bisphosphate aldolase, class II: fba (HU752_030440).
6. D-Fructose 1,6-bisphosphate <=> D-Fructose 6-phosphate. D-Fructose 1,6-bisphosphate + H2O <=> D-Fructose 6-phosphate + Orthophosphate (R00762, EC 3.1.3.11). Catalysed by fructose-1,6-bisphosphatase I: HU752_002770.
7. D-Fructose 6-phosphate + D-Glyceraldehyde 3-phosphate <=> D-Erythrose 4-phosphate + D-Xylulose 5-phosphate. Reaction R01067 (HU752_021690, HU752_021695, tkt), as in step 8 of module M00004.
8. D-Erythrose 4-phosphate + Glycerone phosphate <=> Sedoheptulose 1,7-bisphosphate. Sedoheptulose 1,7-bisphosphate <=> Glycerone phosphate + D-Erythrose 4-phosphate (R01829, EC 4.1.2.13). Catalysed by fructose-bisphosphate aldolase, class II: fba.
9. From the product of step 7: D-Erythrose 4-phosphate + D-Fructose 6-phosphate <=> Sedoheptulose 7-phosphate + D-Glyceraldehyde 3-phosphate. Reaction R08575 (tal), as in step 7 of module M00004.
10. From the product of step 8: Sedoheptulose 1,7-bisphosphate <=> Sedoheptulose 7-phosphate. Reaction R01845. No gene is listed for this step.
11. Sedoheptulose 7-phosphate + D-Glyceraldehyde 3-phosphate <=> D-Ribose 5-phosphate + D-Xylulose 5-phosphate. Reaction R01641 (HU752_021690, HU752_021695, tkt), as in step 6 of module M00004.
12. D-Ribose 5-phosphate <=> D-Ribulose 5-phosphate. Reaction R01056 (rpiA), as in step 5 of module M00004.
13. From the product of step 11: D-Xylulose 5-phosphate <=> D-Ribulose 5-phosphate. Reaction R01529 (rpe), as in step 4 of module M00004.
14. D-Ribulose 5-phosphate <=> D-Ribulose 1,5-bisphosphate. Reaction R01523. No gene is listed for this step.

## Reductive citrate cycle (Arnon-Buchanan cycle) (module M00173, partly present)
1. Acetyl-CoA <=> Pyruvate. Reaction R01196 or R10866. No gene is listed for this step.
2. Pyruvate <=> Phosphoenolpyruvate. ATP + Pyruvate + H2O <=> AMP + Phosphoenolpyruvate + Orthophosphate (R00199, EC 2.7.9.2). Catalysed by pyruvate, water dikinase: ppsA (HU752_024910).
3. Phosphoenolpyruvate <=> Oxaloacetate. Orthophosphate + Oxaloacetate <=> H2O + Phosphoenolpyruvate + CO2 (R00345, EC 4.1.1.31). Catalysed by phosphoenolpyruvate carboxylase: ppc (HU752_006775).
- Alternative to steps 2-3: Pyruvate <=> Oxaloacetate. ATP + Pyruvate + HCO3- <=> ADP + Orthophosphate + Oxaloacetate (R00344, EC 6.4.1.1). Catalysed by pyruvate carboxylase subunit A: HU752_000665; pyruvate carboxylase subunit B: oadA (HU752_000660).
4. Oxaloacetate <=> (S)-Malate. Reaction R00342. No gene is listed for this step.
5. (S)-Malate <=> Fumarate. Reaction R01082 (HU752_008090, HU752_009670, fumC, HU752_027955), as in step 7 of module M00982.
6. Fumarate <=> Succinate. Reaction R02164 (sdhA, HU752_025300, sdhC, sdhD), as in step 6 of module M00982.
7. Succinate <=> Succinyl-CoA. ATP + Succinate + CoA <=> ADP + Orthophosphate + Succinyl-CoA (R00405, EC 6.2.1.5). Catalysed by succinyl-CoA synthetase alpha subunit: sucD (HU752_025275); succinyl-CoA synthetase beta subunit: sucC (HU752_025280).
8. Succinyl-CoA <=> 2-Oxoglutarate. Reaction R01197. No gene is listed for this step.
9. 2-Oxoglutarate <=> Isocitrate. Isocitrate + NADP+ <=> 2-Oxoglutarate + CO2 + NADPH + H+ (R00267, EC 1.1.1.42). Catalysed by isocitrate dehydrogenase: icd (HU752_022780), HU752_022785.
10. Isocitrate <=> cis-Aconitate. Isocitrate <=> cis-Aconitate + H2O (R01900, EC 4.2.1.3). Catalysed by aconitate hydratase 2 / 2-methylisocitrate dehydratase: acnB; aconitate hydratase A / 2-methylisocitrate dehydratase: acnA.
11. cis-Aconitate <=> Citrate. Citrate <=> cis-Aconitate + H2O (R01325, EC 4.2.1.3). Catalysed by aconitate hydratase 2 / 2-methylisocitrate dehydratase: acnB; aconitate hydratase A / 2-methylisocitrate dehydratase: acnA.
12. Citrate <=> (3S)-Citryl-CoA. Reaction R01322. No gene is listed for this step.
13. (3S)-Citryl-CoA <=> Oxaloacetate + Acetyl-CoA. Reaction R00354. No gene is listed for this step.

## Lysine degradation, bacteria, L-lysine => D-lysine => succinate (module M00960, partly present)
1. L-Lysine <=> D-Lysine (R00460, EC 5.1.1.10). Catalysed by amino-acid racemase: HU752_016340.
2. D-Lysine <=> 6-Amino-2-oxohexanoate. Reaction R13034. No gene is listed for this step.
3. 6-Amino-2-oxohexanoate => Delta1-Piperideine-2-carboxylate. 6-Amino-2-oxohexanoate <=> Delta1-Piperideine-2-carboxylate + H2O (R04175). Non-enzymatic.
4. Delta1-Piperideine-2-carboxylate <=> L-Pipecolate. L-Pipecolate + NADP+ <=> Delta1-Piperideine-2-carboxylate + NADPH + H+ (R02203, EC 1.5.1.21). Catalysed by delta1-piperideine-2-carboxylate reductase: HU752_014575, HU752_024125.
5. L-Pipecolate <=> (S)-2,3,4,5-Tetrahydropyridine-2-carboxylate. (S)-2,3,4,5-Tetrahydropyridine-2-carboxylate <=> L-Pipecolate (R08414). Catalysed by L-pipecolate oxidase: HU752_003745.
6. (S)-2,3,4,5-Tetrahydropyridine-2-carboxylate => L-2-Aminoadipate 6-semialdehyde. Reaction R02317. No gene is listed for this step.
7. L-2-Aminoadipate 6-semialdehyde <=> L-2-Aminoadipate (R13037). Catalysed by L-aminoadipate-semialdehyde dehydrogenase: HU752_003740, HU752_022065.
8. L-2-Aminoadipate <=> 2-Oxoadipate. L-2-Aminoadipate + 2-Oxoglutarate <=> 2-Oxoadipate + L-Glutamate (R01939, EC 2.6.1.39). Catalysed by 2-aminoadipate transaminase: HU752_022060.
9. 2-Oxoadipate <=> (R)-2-Hydroxyglutarate. 2-Oxoadipate + Oxygen <=> (R)-2-Hydroxyglutarate + CO2 (R13011, EC 1.13.11.93). Catalysed by 2-oxoadipate dioxygenase/decarboxylase: HU752_022055.
10. (R)-2-Hydroxyglutarate <=> 2-Oxoglutarate (R13036, EC 1.1.-.-). Catalysed by (R)-2-hydroxyglutarate dehydrogenase: HU752_021940.
11. 2-Oxoglutarate <=> Succinate. Reaction R12216. No gene is listed for this step.

## Formaldehyde assimilation, serine pathway (module M00346, partly present)
1. Glycine <=> L-Serine. 5,10-Methylenetetrahydrofolate + Glycine + H2O <=> Tetrahydrofolate + L-Serine (R00945, EC 2.1.2.1). Catalysed by glycine hydroxymethyltransferase: HU752_005070, HU752_030105.
2. L-Serine <=> Hydroxypyruvate. Reaction R00588. No gene is listed for this step.
3. Hydroxypyruvate <=> D-Glycerate. D-Glycerate + NAD+ <=> Hydroxypyruvate + NADH + H+ (R01388, EC 1.1.1.29, 1.1.1.81). Catalysed by glycerate dehydrogenase: HU752_005675; glyoxylate/hydroxypyruvate/2-ketogluconate reductase: HU752_027560; glyoxylate/hydroxypyruvate reductase: HU752_011740.
4. D-Glycerate <=> 2-Phospho-D-glycerate. D-Glycerate + ATP <=> 2-Phospho-D-glycerate + ADP (R08572, EC 2.7.1.165). Catalysed by glycerate 2-kinase: HU752_016265; glycerate 2-kinase: HU752_009390.
5. 2-Phospho-D-glycerate <=> Phosphoenolpyruvate. 2-Phospho-D-glycerate <=> Phosphoenolpyruvate + H2O (R00658, EC 4.2.1.11). Catalysed by enolase 1/2/3: eno (HU752_007020).
6. Phosphoenolpyruvate <=> Oxaloacetate. Reaction R00345 (ppc), as in step 3 of module M00173.
7. Oxaloacetate <=> (S)-Malate. Reaction R00342. No gene is listed for this step.
8. (S)-Malate <=> L-Malyl-CoA. Reaction R01256. No gene is listed for this step.
9. L-Malyl-CoA <=> Glyoxylate. Reaction R00473. No gene is listed for this step.
10. Glyoxylate <=> Glycine. Reaction R00588. No gene is listed for this step.

## Lysine degradation, bacteria, L-lysine => succinate (module M00956, partly present)
1. L-Lysine <=> Cadaverine. Reaction R00462. No gene is listed for this step.
2. Cadaverine <=> 5-Aminopentanal. Cadaverine + 2-Oxoglutarate <=> 5-Aminopentanal + L-Glutamate (R12214, EC 2.6.1.82). Catalysed by putrescine aminotransferase: HU752_018945.
3. 5-Aminopentanal <=> 5-Aminopentanoate. 5-Aminopentanal + NAD+ + H2O <=> 5-Aminopentanoate + NADH + H+ (R12215, EC 1.2.1.19). Catalysed by aminobutyraldehyde dehydrogenase: HU752_006650, HU752_006675.
4. 5-Aminopentanoate <=> 5-Oxopentanoate. Reaction R02274 (HU752_027020, gabT), as in step 3 of module M00957.
5. 5-Oxopentanoate <=> Glutarate. Reaction R02401 (gabD, HU752_026300), as in step 4 of module M00957.
6. Glutarate + 2-Oxoglutarate <=> (S)-2-Hydroxyglutarate + Succinate. Reaction R12216. No gene is listed for this step.
7. (S)-2-Hydroxyglutarate <=> 2-Oxoglutarate. Reaction R12217 (lhgO), as in step 6 of module M00957.

## Ectoine biosynthesis, aspartate => ectoine (module M00033, partly present)
1. L-Aspartate <=> 4-Phospho-L-aspartate. ATP + L-Aspartate <=> ADP + 4-Phospho-L-aspartate (R00480, EC 2.7.2.4). Catalysed by aspartate kinase: HU752_026030.
2. 4-Phospho-L-aspartate <=> L-Aspartate 4-semialdehyde. L-Aspartate 4-semialdehyde + Orthophosphate + NADP+ <=> 4-Phospho-L-aspartate + NADPH + H+ (R02291, EC 1.2.1.11). Catalysed by aspartate-semialdehyde dehydrogenase: asd (HU752_010945).
3. L-Aspartate 4-semialdehyde <=> L-2,4-Diaminobutanoate. L-Glutamate + L-Aspartate 4-semialdehyde <=> 2-Oxoglutarate + L-2,4-Diaminobutanoate (R06977, EC 2.6.1.76). Catalysed by diaminobutyrate-2-oxoglutarate transaminase: HU752_023610.
4. L-2,4-Diaminobutanoate <=> N(gamma)-Acetyldiaminobutyrate. Reaction R06978. No gene is listed for this step.
5. N(gamma)-Acetyldiaminobutyrate <=> Ectoine. Reaction R06979. No gene is listed for this step.

## Further reactions
- Acetyl-CoA <=> Malonyl-CoA. ATP + Acetyl-CoA + HCO3- <=> ADP + Orthophosphate + Malonyl-CoA (R00742, EC 6.4.1.2). Catalysed by acetyl-CoA carboxylase, biotin carboxylase subunit: accC (HU752_004050); acetyl-CoA carboxylase carboxyl transferase subunit alpha: HU752_007000; acetyl-CoA carboxylase carboxyl transferase subunit beta: accD (HU752_010975); acetyl-CoA carboxylase biotin carboxyl carrier protein: accB (HU752_004055).
- 3-Hydroxypropionyl-CoA <=> Propenoyl-CoA. 3-Hydroxypropionyl-CoA <=> Propenoyl-CoA + H2O (R03045, EC 4.2.1.17). Catalysed by enoyl-CoA hydratase: HU752_014250; 3-hydroxyacyl-CoA dehydrogenase / enoyl-CoA hydratase / 3-hydroxybutyryl-CoA epimerase: HU752_024245; 3-hydroxyacyl-CoA dehydrogenase / enoyl-CoA hydratase / 3-hydroxybutyryl-CoA epimerase / enoyl-CoA isomerase: fadB.
- Propenoyl-CoA <=> Propanoyl-CoA. Propanoyl-CoA + NADP+ <=> Propenoyl-CoA + NADPH + H+ (R00919, EC 1.3.1.84, 1.3.1.-). Catalysed by acryloyl-coenzyme A reductase: HU752_019175; acrylyl-CoA reductase (NADPH): HU752_012950.
- (S)-Methylmalonyl-CoA <=> (R)-Methylmalonyl-CoA. (R)-Methylmalonyl-CoA <=> (S)-Methylmalonyl-CoA (R02765, EC 5.1.99.1). Catalysed by methylmalonyl-CoA/ethylmalonyl-CoA epimerase: HU752_014500.
- 2-Hydroxy-2,4-pentadienoate <=> 4-Hydroxy-2-oxopentanoate. 2-Hydroxy-2,4-pentadienoate + H2O <=> 4-Hydroxy-2-oxopentanoate (R02601, EC 4.2.1.80). Catalysed by 2-keto-4-pentenoate hydratase: HU752_011775.
- (R)-3-Hydroxybutanoyl-CoA <=> Crotonoyl-CoA. (R)-3-Hydroxybutanoyl-CoA <=> Crotonoyl-CoA + H2O (R03027, EC 4.2.1.55). Catalysed by 3-hydroxybutyryl-CoA dehydratase: HU752_026370.
- (2S)-Ethylmalonyl-CoA <=> (2R)-Ethylmalonyl-CoA (R09979, EC 5.1.99.1). Catalysed by methylmalonyl-CoA/ethylmalonyl-CoA epimerase: HU752_014500.
- Oxaloacetate + Acetyl-CoA <=> Citrate. Citrate + CoA <=> Acetyl-CoA + H2O + Oxaloacetate (R00351, EC 2.3.3.1, 2.3.3.5). Catalysed by citrate synthase: gltA (HU752_025320); 2-methylcitrate synthase: prpC.
- Isocitrate <=> Oxalosuccinate. Isocitrate + NADP+ <=> Oxalosuccinate + NADPH + H+ (R01899, EC 1.1.1.42). Catalysed by isocitrate dehydrogenase: icd, HU752_022785.
- Oxalosuccinate <=> 2-Oxoglutarate. Oxalosuccinate <=> 2-Oxoglutarate + CO2 (R00268, EC 1.1.1.42). Catalysed by isocitrate dehydrogenase: icd, HU752_022785.
- 2-Oxoglutarate <=> L-Glutamate. L-Glutamate + NADP+ + H2O <=> 2-Oxoglutarate + Ammonia + NADPH + H+ (R00248, EC 1.4.1.13, 1.4.1.4). Catalysed by glutamate dehydrogenase (NADP+): gdhA (HU752_005085); glutamate synthase (NADPH) large chain: gltB (HU752_003060); glutamate synthase (NADPH) small chain: HU752_003065.
- trans-3-Hydroxycinnamate <=> trans-2,3-Dihydroxycinnamate. trans-3-Hydroxycinnamate + Oxygen + NADH + H+ <=> trans-2,3-Dihydroxycinnamate + H2O + NAD+ (R06787, EC 1.14.13.127). Catalysed by 3-(3-hydroxy-phenyl)propionate hydroxylase: HU752_020880.
- 2-(1,2-Epoxy-1,2-dihydrophenyl)acetyl-CoA <=> 2-Oxepin-2(3H)-ylideneacetyl-CoA (R09837, EC 5.3.3.18). Catalysed by 2-(1,2-epoxy-1,2-dihydrophenyl)acetyl-CoA isomerase: HU752_013265.
- 3-Oxo-5,6-dehydrosuberyl-CoA <=> 5-Carboxy-2-pentenoyl-CoA. 3-Oxo-5,6-dehydrosuberyl-CoA + CoA <=> 5-Carboxy-2-pentenoyl-CoA + Acetyl-CoA (R09839, EC 2.3.1.223). Catalysed by 2-(1,2-epoxy-1,2-dihydrophenyl)acetyl-CoA isomerase: HU752_013265.
- 5-Carboxy-2-pentenoyl-CoA <=> (3S)-3-Hydroxyadipyl-CoA. 5-Carboxy-2-pentenoyl-CoA + H2O <=> (3S)-3-Hydroxyadipyl-CoA (R06942, EC 4.2.1.17). Catalysed by enoyl-CoA hydratase: HU752_014250; 3-hydroxyacyl-CoA dehydrogenase / enoyl-CoA hydratase / 3-hydroxybutyryl-CoA epimerase: HU752_024245; 3-hydroxyacyl-CoA dehydrogenase / enoyl-CoA hydratase / 3-hydroxybutyryl-CoA epimerase / enoyl-CoA isomerase: fadB.
- (3S)-3-Hydroxyadipyl-CoA <=> 3-Oxoadipyl-CoA. (3S)-3-Hydroxyadipyl-CoA + NAD+ <=> 3-Oxoadipyl-CoA + NADH + H+ (R06941, EC 1.1.1.157, 1.1.1.35). Catalysed by 3-hydroxybutyryl-CoA dehydrogenase: HU752_014275; 3-hydroxyacyl-CoA dehydrogenase / enoyl-CoA hydratase / 3-hydroxybutyryl-CoA epimerase: HU752_024245; 3-hydroxyacyl-CoA dehydrogenase / enoyl-CoA hydratase / 3-hydroxybutyryl-CoA epimerase / enoyl-CoA isomerase: fadB.
- 3-Oxoadipyl-CoA <=> Succinyl-CoA. Succinyl-CoA + Acetyl-CoA <=> CoA + 3-Oxoadipyl-CoA (R00829, EC 2.3.1.16, 2.3.1.174). Catalysed by acetyl-CoA acyltransferase: HU752_009655, fadA; 3-oxoadipyl-CoA thiolase: pcaF (HU752_007660).
- Acetyl phosphate <=> Acetyl-CoA. Acetyl-CoA + Orthophosphate <=> CoA + Acetyl phosphate (R00230, EC 2.3.1.8). Catalysed by phosphate acetyltransferase: pta (HU752_027815).
- Acetate <=> Acetyl-CoA. ATP + Acetate + CoA <=> AMP + Diphosphate + Acetyl-CoA (R00235, EC 6.2.1.1). Catalysed by acetyl-CoA synthetase: HU752_014230, acs (HU752_026120), acs (HU752_028620).
- 10-Formyltetrahydrofolate <=> 5,10-Methenyltetrahydrofolate. 5,10-Methenyltetrahydrofolate + H2O <=> 10-Formyltetrahydrofolate + H+ (R01655, EC 3.5.4.9). Catalysed by methylenetetrahydrofolate dehydrogenase (NADP+) / methenyltetrahydrofolate cyclohydrolase: folD (HU752_010385), folD (HU752_013930), folD (HU752_021870).
- 5,10-Methenyltetrahydrofolate <=> 5,10-Methylenetetrahydrofolate. 5,10-Methylenetetrahydrofolate + NADP+ <=> 5,10-Methenyltetrahydrofolate + NADPH (R01220, EC 1.5.1.5). Catalysed by methylenetetrahydrofolate dehydrogenase (NADP+) / methenyltetrahydrofolate cyclohydrolase: folD.
- 5,10-Methylenetetrahydrofolate <=> 5-Methyltetrahydrofolate. 5-Methyltetrahydrofolate + NAD+ <=> 5,10-Methylenetetrahydrofolate + NADH + H+ (R07168, EC 1.5.1.54). Catalysed by methylenetetrahydrofolate reductase (NADH): HU752_015225, metF (HU752_030525).
- D-Galactonate <=> 2-Dehydro-3-deoxy-D-galactonate. D-Galactonate <=> 2-Dehydro-3-deoxy-D-galactonate + H2O (R03033, EC 4.2.1.6). Catalysed by galactonate dehydratase: dgoD (HU752_028260).
- 2-Dehydro-3-deoxy-D-gluconate <=> 2-Dehydro-3-deoxy-6-phospho-D-gluconate. ATP + 2-Dehydro-3-deoxy-D-gluconate <=> ADP + 2-Dehydro-3-deoxy-6-phospho-D-gluconate (R01541, EC 2.7.1.45). Catalysed by 2-dehydro-3-deoxygluconokinase: HU752_017760.
- 3-Oxopropanoate <=> Acetyl-CoA. 3-Oxopropanoate + CoA + NAD+ <=> Acetyl-CoA + CO2 + NADH + H+ (R00705, EC 1.2.1.18, 1.2.1.27). Catalysed by malonate-semialdehyde dehydrogenase (acetylating) / methylmalonate-semialdehyde dehydrogenase: HU752_004325, HU752_004410, HU752_012900, HU752_022200.
- 3-Oxopropanoate <=> Acetyl-CoA. 3-Oxopropanoate + CoA + NADP+ <=> Acetyl-CoA + CO2 + NADPH + H+ (R00706, EC 1.2.1.18). Catalysed by malonate-semialdehyde dehydrogenase (acetylating) / methylmalonate-semialdehyde dehydrogenase: HU752_004325, HU752_004410, HU752_012900, HU752_022200.
- Oxaloacetate <=> Phosphoenolpyruvate. ATP + Oxaloacetate <=> ADP + Phosphoenolpyruvate + CO2 (R00341, EC 4.1.1.49). Catalysed by phosphoenolpyruvate carboxykinase (ATP): HU752_031080.
- (S)-Malate <=> Pyruvate + CO2. (S)-Malate + NADP+ <=> Pyruvate + CO2 + NADPH + H+ (R00216, EC 1.1.1.40). Catalysed by malate dehydrogenase (oxaloacetate-decarboxylating)(NADP+): HU752_003010.
- 2-Oxo-2,3-dihydrofuran-5-acetate <=> 3-Oxoadipate. 2-Oxo-2,3-dihydrofuran-5-acetate + H2O <=> 3-Oxoadipate (R02991, EC 3.1.1.24). Catalysed by 3-oxoadipate enol-lactonase: pcaD (HU752_007675), HU752_008685.
- 3-(Methylthio)propanoyl-CoA <=> 3-(Methylthio)acryloyl-CoA. 3-(Methylthio)propanoyl-CoA + Acceptor <=> 3-(Methylthio)acryloyl-CoA + Reduced acceptor (R11130, EC 1.3.99.41). Catalysed by 3-(methylsulfanyl)propanoyl-CoA dehydrogenase: HU752_019400, HU752_029850, HU752_029855, HU752_029865.
- Nitrite <=> Nitric oxide. Nitric oxide + H2O + Ferricytochrome c <=> Nitrite + Ferrocytochrome c + H+ (R00783, EC 1.7.2.1). Catalysed by nitrite reductase (NO-forming) / hydroxylamine reductase: HU752_019035.
- Nitrite <=> Nitric oxide. Nitric oxide + H2O + Oxidized azurin <=> Nitrite + Reduced azurin + H+ (R00785, EC 1.7.2.1). Catalysed by nitrite reductase (NO-forming) / hydroxylamine reductase: HU752_019035.
- Nitrite <=> Ammonia. Ammonia + 3 NAD+ + 2 H2O <=> Nitrite + 3 NADH + 3 H+ (R00787, EC 1.7.1.15). Catalysed by nitrite reductase (NADH) large subunit: nirB (HU752_016405); nitrite reductase (NADH) small subunit: nirD (HU752_016400).
- Thiosulfate <=> Tetrathionate. 2 Thiosulfate + 2 Ferricytochrome c <=> Tetrathionate + 2 Ferrocytochrome c (R00029, EC 1.8.2.2). Catalysed by thiosulfate dehydrogenase: HU752_016760.
- Acetaldehyde <=> Acetate. Acetaldehyde + NAD+ + H2O <=> Acetate + NADH + H+ (R00710, EC 1.2.1.3). Catalysed by aldehyde dehydrogenase (NAD+): HU752_010840.
- Acetaldehyde <=> Acetate. Acetaldehyde + NADP+ + H2O <=> Acetate + NADPH + H+ (R00711, EC 1.2.1.-). Catalysed by aldehyde dehydrogenase: HU752_028960.
- Glycolate <=> Glyoxylate. Glycolate + NADP+ <=> Glyoxylate + NADPH + H+ (R00465, EC 1.1.1.79). Catalysed by glyoxylate/hydroxypyruvate/2-ketogluconate reductase: HU752_027560; glyoxylate/hydroxypyruvate reductase: HU752_011740.
- Glycolate <=> Glyoxylate. Glycolate + Oxygen <=> Glyoxylate + Hydrogen peroxide (R00475, EC 1.1.3.15). Catalysed by glycolate dehydrogenase FAD-linked subunit: glcD (HU752_013615); glycolate dehydrogenase FAD-binding subunit: glcE (HU752_013620); glycolate dehydrogenase iron-sulfur subunit: glcF (HU752_013625).
- Glycolate <=> Glyoxylate. Glycolate + Acceptor <=> Glyoxylate + Reduced acceptor (R00476, EC 1.1.99.14). Catalysed by glycolate dehydrogenase FAD-linked subunit: glcD; glycolate dehydrogenase FAD-binding subunit: glcE; glycolate dehydrogenase iron-sulfur subunit: glcF.
- Glycolate <=> Glyoxylate. Glycolate + NAD+ <=> Glyoxylate + NADH + H+ (R00717, EC 1.1.1.29). Catalysed by glycerate dehydrogenase: HU752_005675.
- Succinate <=> Succinyl-CoA. Succinyl-CoA + Acetate <=> Acetyl-CoA + Succinate (R10343, EC 2.8.3.18). Catalysed by succinyl-CoA:acetate CoA-transferase: HU752_001600.
- Fumarate + Acetoacetate <=> 4-Fumarylacetoacetate. Acetoacetate + Fumarate <=> 4-Fumarylacetoacetate + H2O (R01364, EC 3.7.1.2). Catalysed by fumarylacetoacetase: fahA (HU752_027675).
- (S)-Malate <=> Glyoxylate. (S)-Malate + CoA <=> Acetyl-CoA + H2O + Glyoxylate (R00472, EC 2.3.3.9). Catalysed by malate synthase: HU752_013635, HU752_029930.
- Pyruvate <=> Phosphoenolpyruvate. ATP + Pyruvate <=> ADP + Phosphoenolpyruvate (R00200, EC 2.7.1.40). Catalysed by pyruvate kinase: pyk (HU752_008110), pyk (HU752_009385).
- Phosphoenolpyruvate <=> 3-Phosphonopyruvate (R00661, EC 5.4.2.9). Catalysed by phosphoenolpyruvate phosphomutase: aepX (HU752_022625).
- Phosphonoacetaldehyde <=> Acetaldehyde. Phosphonoacetaldehyde + H2O <=> Acetaldehyde + Orthophosphate (R00747, EC 3.11.1.1). Catalysed by phosphonoacetaldehyde hydrolase: HU752_010510.
- Pyruvate <=> Acetyl-CoA. Pyruvate + CoA + NAD+ <=> Acetyl-CoA + CO2 + NADH + H+ (R00209, EC 1.2.1.104). Catalysed by pyruvate dehydrogenase E1 component: aceE (HU752_003335), aceE (HU752_011040); dihydrolipoyl dehydrogenase: lpdA (HU752_000875), lpdA (HU752_021235), lpdA (HU752_025285); pyruvate dehydrogenase E2 component (dihydrolipoyllysine-residue acetyltransferase): aceF (HU752_003330), HU752_013800.
- Pyruvate + Succinate semialdehyde <=> 2,4-Dihydroxyhept-2-enedioate. Succinate semialdehyde + Pyruvate <=> 2,4-Dihydroxyhept-2-enedioate (R01647, EC 4.1.2.52). Catalysed by 4-hydroxy-2-oxoheptanedioate aldolase: hpaI (HU752_019690).
- Succinate semialdehyde <=> Succinate. Succinate semialdehyde + NAD+ + H2O <=> Succinate + NADH + H+ (R00713, EC 1.2.1.16, 1.2.1.24). Catalysed by succinate-semialdehyde dehydrogenase / glutarate-semialdehyde dehydrogenase: gabD, HU752_026300; succinate-semialdehyde dehydrogenase: HU752_018770.
- Succinate semialdehyde <=> Succinate. Succinate semialdehyde + NADP+ + H2O <=> Succinate + NADPH + H+ (R00714, EC 1.2.1.16, 1.2.1.79). Catalysed by succinate-semialdehyde dehydrogenase / glutarate-semialdehyde dehydrogenase: gabD, HU752_026300; succinate-semialdehyde dehydrogenase: HU752_018770.
- (S)-3-Hydroxybutanoyl-CoA <=> Acetoacetyl-CoA. (S)-3-Hydroxybutanoyl-CoA + NADP+ <=> Acetoacetyl-CoA + NADPH + H+ (R01976, EC 1.1.1.157). Catalysed by 3-hydroxybutyryl-CoA dehydrogenase: HU752_014275.
- L-Glutamate <=> L-Glutamine. 2 L-Glutamate + NADP+ <=> L-Glutamine + 2-Oxoglutarate + NADPH + H+ (R00114, EC 1.4.1.13). Catalysed by glutamate synthase (NADPH) large chain: gltB; glutamate synthase (NADPH) small chain: HU752_003065.
- L-Glutamate <=> 2-Oxoglutarate. L-Glutamate + NAD+ + H2O <=> 2-Oxoglutarate + Ammonia + NADH + H+ (R00243, EC 1.4.1.2). Catalysed by glutamate dehydrogenase: HU752_011235.
- 2-Oxoglutarate <=> Succinyl-CoA. 2-Oxoglutarate + CoA + NAD+ <=> Succinyl-CoA + CO2 + NADH + H+ (R08549, EC 1.2.1.105). Catalysed by 2-oxoglutarate dehydrogenase E1 component: HU752_025295; dihydrolipoyl dehydrogenase: lpdA; 2-oxoglutarate dehydrogenase E2 component (dihydrolipoamide succinyltransferase): odhB (HU752_025290).
- 4-Aminobutanoate <=> Succinate semialdehyde. 4-Aminobutanoate + 2-Oxoglutarate <=> Succinate semialdehyde + L-Glutamate (R01648, EC 2.6.1.19). Catalysed by 4-aminobutyrate aminotransferase / (S)-3-amino-2-methylpropionate transaminase / 5-aminovalerate transaminase: HU752_027020; 5-aminovalerate/4-aminobutyrate aminotransferase: gabT.
